AGORA2 Salmonella enterica subsp enterica serovar Hadar str RI 05P066: N-glycan degradation
Organism: Salmonella enterica subsp enterica serovar Hadar str RI 05P066
7 reactions and 8 genes.

1. alpha-L-fucoside fucohydrolase
   alpha-L-Fucoside + H2O <=> L-fucose + alcohol  (cytosol)
   Genes: WP_000024769.1

2. CMP-N-acetylneuraminate:alpha-N-acetylneuraminyl-2,3-beta-D-galactoside alpha-2,8-N-acetylneuraminyltransferase
   CMP-N-acetyl-beta-neuraminate(2-) + alpha-N-acetylneuraminosyl-(2->3)-beta-D-galactosyl-(1->4)-beta-D-glucosylceramide(1-) <=> CMP + GD3 + H+  (cytosol)
   Genes: SEH_RS14195 or WP_000348074.1

3. CMP-N-acetylneuraminate:alpha-N-acetylneuraminyl-2,3-beta-D-galactoside alpha-2,8-N-acetylneuraminyltransferase
   alpha-N-Acetylneuraminyl-2,3-beta-D-galactosyl-R + CMP-N-acetyl-beta-neuraminate(2-) <=> alpha-N-Acetylneuraminyl-2,8-alpha-N-acetylneuraminyl-2,3-beta-D- galactosyl-R + CMP + H+  (cytosol)
   Genes: WP_000348074.1 or SEH_RS14195

4. Acylneuraminyl hydrolase
   N-acetylneuraminate + GT1b <=> GQ1 + H2O  (cytosol)
   Genes: SEH_RS11415 or WP_000871554.1

5. Acylneuraminyl hydrolase
   N-acetylneuraminate + D-galactosyl-N-acylsphingosine + H+ <=> N-Acetylneuraminyl-Galactosylceramide + H2O  (cytosol)
   Genes: SEH_RS11415 or WP_000871554.1

6. Dolichyl-beta-D-mannosyl-phosphate dolichylphosphohydrolase
   Dolichyl phosphate D-mannose, human liver homolog + 10 H2O <=> dolichyl phosphate(2-) + 10 H+ + 10 D-Mannose  (cytosol)
   Genes: WP_000595623.1

7. UDP-alpha-D-galactose:D-galactosyl-(1->4)-beta-D-glucosyl-R 3-beta-galactosyltransferase
   D-Galactosyl-1,4-beta-D-glucosyl-R + UDP-D-galactose(2-) <=> D-Galactosyl-1,3-beta-D-galactosyl-1,4-beta-D-glucosyl-R + H+ + UDP  (cytosol)
   Genes: WP_000741217.1 or SEH_RS28115